Path2Models BMID000000140239: Fructose and mannose metabolism
Organism: Pseudomonas fluorescens (strain Pf-5 / ATCC BAA-477)
20 reactions and 19 genes.
The model assigns no subsystems; reactions are grouped by the KEGG pathway of their KEGG reaction, so a group may be only a fragment of its pathway. Arrows are two-way because the pipeline did not curate directions.

1. D-fructose-1,6-bisphosphate D-glyceraldehyde-3-phosphate-lyase (glycerone-phosphate-forming), EC 4.1.2.13
   D-fructofuranose 1,6-bisphosphate(4-) <=> D-glyceraldehyde 3-phosphate + glycerone phosphate  (intracellular)
   Genes: PFL_5781

2. D-glyceraldehyde-3-phosphate aldose-ketose-isomerase, EC 5.3.1.1
   glycerone phosphate <=> D-glyceraldehyde 3-phosphate  (intracellular)
   Genes: PFL_0839

3. D-Fructose 1-phosphate D-glyceraldehyde-3-phosphate-lyase, EC 4.1.2.13
   D-glyceraldehyde + glycerone phosphate <=> D-fructofuranose 1-phosphate(2-)  (intracellular)
   Genes: PFL_5781

4. Protein-N(pai)-phosphohistidine:sugar N(pai)-phosphotransferase, EC 2.7.1.69
   2 H(+) + Protein histidine + D-fructofuranose 1-phosphate(2-) <=> beta-D-fructofuranose + Protein N(pi)-phospho-L-histidine  (intracellular)
   Genes: PFL_0859 or PFL_0861

5. D-Mannitol:NAD+ 2-oxidoreductase, EC 1.1.1.11, 1.1.1.67
   H(+) + NADH(2-) + beta-D-fructofuranose <=> D-mannitol + NAD(+)  (intracellular)
   Genes: PFL_3074

6. GDP-D-mannose:NAD+ 6-oxidoreductase, EC 1.1.1.132
   H2O + 2 NAD(+) + GDP-alpha-D-mannose <=> 3 H(+) + 2 NADH(2-) + GDP-D-mannuronate  (intracellular)
   Genes: PFL_1024

7. ATP:D-fructose 6-phosphotransferase, EC 2.7.1.1, 2.7.1.4
   H(+) + ADP + beta-D-fructofuranose 6-phosphate(2-) <=> beta-D-fructofuranose + ATP  (intracellular)
   Genes: PFL_3076

8. ATP:D-fructose 1-phosphotransferase, EC 2.7.1.3
   H(+) + ADP + D-fructofuranose 1-phosphate(2-) <=> beta-D-fructofuranose + ATP  (intracellular)
   Genes: PFL_0859 or PFL_0861

9. ATP:D-fructose-1-phosphate 6-phosphotransferase, EC 2.7.1.56
   H(+) + D-fructofuranose 1,6-bisphosphate(4-) + ADP <=> ATP + D-fructofuranose 1-phosphate(2-)  (intracellular)
   Genes: PFL_0860

10. L-Fuculose-1-phosphate lactaldehyde-lyase, EC 4.1.2.17
   (S)-lactaldehyde + glycerone phosphate <=> L-fuculose 1-phosphate(2-)  (intracellular)
   Genes: PFL_1396

11. D-Fructose-1,6-bisphosphate 1-phosphohydrolase, EC 3.1.3.11
   H2O + D-fructofuranose 1,6-bisphosphate(4-) <=> beta-D-fructofuranose 6-phosphate(2-) + phosphate  (intracellular)
   Genes: PFL_0393

12. D-mannose-6-phosphate aldose-ketose-isomerase, EC 5.3.1.8
   beta-D-fructofuranose 6-phosphate(2-) <=> D-mannopyranose 6-phosphate(2-)  (intracellular)
   Genes: PFL_0605 or PFL_1013 or PFL_5483

13. D-mannose 6-phosphate 1,6-phosphomutase, EC 5.4.2.8
   alpha-D-mannose 1-phosphate(2-) <=> D-mannopyranose 6-phosphate(2-)  (intracellular)
   Genes: PFL_6054

14. ATP:D-fructose-6-phosphate 1-phosphotransferase, EC 2.7.1.11
   H(+) + D-fructofuranose 1,6-bisphosphate(4-) + ADP <=> ATP + beta-D-fructofuranose 6-phosphate(2-)  (intracellular)
   Genes: PFL_0393

15. diphosphate:D-fructose-6-phosphate 1-phosphotransferase, EC 2.7.1.90
   H(+) + D-fructofuranose 1,6-bisphosphate(4-) + phosphate <=> diphosphate(3-) + beta-D-fructofuranose 6-phosphate(2-)  (intracellular)
   Genes: PFL_0393

16. GTP:alpha-D-mannose-1-phosphate guanylyltransferase, EC 2.7.7.13
   H(+) + GTP + alpha-D-mannose 1-phosphate(2-) <=> diphosphate(3-) + GDP-alpha-D-mannose  (intracellular)
   Genes: PFL_1013 or PFL_4209 or PFL_5483

17. GDP-mannose 4,6-hydro-lyase (GDP-4-dehydro-6-deoxy-D-mannose-forming), EC 4.2.1.47
   H2O + GDP-4-dehydro-6-deoxy-alpha-D-mannose(2-) <=> GDP-alpha-D-mannose  (intracellular)
   Genes: PFL_5491

18. GDP:D-mannose-1-phosphate guanylyltransferase, EC 2.7.7.22
   H(+) + GDP-alpha-D-mannose + phosphate <=> H(+) + GDP(2-) + alpha-D-mannose 1-phosphate(2-)  (intracellular)
   Genes: PFL_1013 or PFL_4209 or PFL_5483

19. R03234, EC 1.1.1.-
   H(+) + NADPH + L-sorbose 1-phosphate <=> D-glucitol 6-phosphate + NADP(+)  (intracellular)
   Genes: PFL_2913 or PFL_4433

20. Poly(beta-D-1,4-mannuronide) lyase, EC 4.2.2.11, 4.2.2.3
   alginate <=> alginate  (intracellular)
   Genes: PFL_1017

Genes: PFL_5781, PFL_0839, PFL_0393, PFL_0859, PFL_0861, PFL_3074, PFL_3076, PFL_0605, PFL_1013, PFL_5483, PFL_6054, PFL_5491, PFL_4209, PFL_1017, PFL_0860, PFL_1024, PFL_1396, PFL_2913, PFL_4433